Cobalamin transport and metabolism - Leptospira interrogans serovar Linhai
KEGG pathway lis04980
Organism: Leptospira interrogans serovar Linhai (Prokaryotes > Bacteria > Spirochaetota > Leptospira)
The steps and any description are KEGG's general ones. This genome's genes are matched to them by orthology.
Class: Organismal Systems > Digestive system

[Interactions and regulation (reference wiring, genes placed by orthology)]
LIL_11654 [MMAB] activates Cob(II)alamin by binding.
Cobamide coenzyme activates mcm3 group (mcm3, mcm5, mcm2, mcm4).
Cobamide coenzyme binds argK3/argK2.
argK3/argK2 binds mcm3 group.

[Genes]
LIL_11654: putative cobalamin adenosyltransferase [K00798; EC 2.5.1.17]
argK3 (LIL_20265): arginine/ornithine transport system ATPase [K07588; EC 3.6.5.-]
argK2 (LIL_20224): arginine/ornithine transport system ATPase [K07588; EC 3.6.5.-]
mcm3 (LIL_20263): methylmalonyl-CoA mutase [K01847; EC 5.4.99.2]
mcm5 (LIL_20264): methylmalonyl-CoA mutase [K01847; EC 5.4.99.2]
mcm2 (LIL_20222): methylmalonyl-CoA mutase [K01847; EC 5.4.99.2]
mcm4 (LIL_20223): methylmalonyl-CoA mutase [K01847; EC 5.4.99.2]
metH (LIL_20096): B12-dependent methionine synthase [K00548; EC 2.1.1.13]
